A KEGG organism pathway
Organism: Aminobacter sp. Y103A (Prokaryotes > Bacteria > Alphaproteobacteria > Aminobacter)
Derived from the reference map by orthology, which does not show that the pathway is active here.

[Genes]
* Amn_28960: preprotein translocase subunit SecY [K03076]
* Amn_29320: preprotein translocase subunit SecE [K03073]
* Amn_26510: preprotein translocase subunit SecG [K03075]
* Amn_30670: preprotein translocase subunit SecD [K12257]
* Amn_pa02780: preprotein translocase subunit SecD/SecF [K12257]
* Amn_30680: membrane protein [K03210]
* Amn_08050: membrane protein insertase YidC [K03217]
* Amn_45750: preprotein translocase subunit SecA [K03070; EC 7.4.2.8]
* Amn_00080: preprotein translocase subunit SecB [K03071]
* Amn_01920: truncated preprotein translocase subunit SecB [K03071]
* Amn_36670: truncated preprotein translocase subunit SecB [K03071]
* Amn_53900: signal recognition particle protein [K03106; EC 3.6.5.4]
* Amn_52720: signal recognition particle-docking protein FtsY [K03110]
* Amn_30760: protein translocase TatA [K03116]
* Amn_30750: Sec-independent protein translocase protein TatB [K03117]
* Amn_30740: preprotein translocase subunit TatC [K03118]
* Amn_18200: signal peptidase [K03100; EC 3.4.21.89]
* Amn_04880: signal peptidase II [K03101; EC 3.4.23.36]

This pathway is Protein export - Aminobacter sp. Y103A.
KEGG pathway amis03060
Class: Genetic Information Processing > Folding, sorting and degradation
